A KEGG organism pathway
Organism: Enterococcus faecalis 7L76 (Prokaryotes > Bacteria > Bacilli > Enterococcus)
Derived from the reference map by orthology, which does not show that the pathway is active here.

## Genes
* ENT_14200: tRNA (5-methylaminomethyl-2-thiouridylate)-methyltransferase [K00566; EC 2.8.1.13]
* ENT_08480: molybdenum cofactor biosynthesis protein A, bacterial [K03639; EC 4.1.99.22]
* ENT_07720: Dinucleotide-utilizing enzymes involved in molybdopterin and thiamine biosynthesis family 2 [K21029; EC 2.7.7.80]
* ENT_08470: GTP cyclohydrolase subunit MoaC [K03637; EC 4.6.1.17]

Name of this pathway: Sulfur relay system - Enterococcus faecalis 7L76
KEGG pathway ene04122
Class: Genetic Information Processing > Folding, sorting and degradation
